One subsystem of iABA974 (AzizBenA/iABA974_SoF1_GEM), a genome-scale metabolic model of an organism or community that the file does not name: 3 reactions and 4 genes.
The model file names no subsystems; reactions are grouped by the subsystem or pathway that their identifiers have in BiGG, VMH, KEGG or MetaCyc, so a group may be only a fragment of its pathway.

reaction | equation | compartment | EC | gene rule | PMID
Acetolactate synthase (step 2) | 2-(alpha-Hydroxyethyl)thiamine diphosphate + Pyruvate → (S)-2-Acetolactate + Thiamine diphosphate | cytosol | - | AAFOLC_02020 or AAFOLC_08330 or AAFOLC_17610 | -
Ketol-acid reductoisomerase | (S)-2-Aceto-2-hydroxybutanoate → (R)-3-Hydroxy-3-methyl-2-oxopentanoate | cytosol | - | AAFOLC_08340 | -
Ketol-acid reductoisomerase, (R)-2,3-Dihydroxy-3-methylpentanoate forming | (R)-3-Hydroxy-3-methyl-2-oxopentanoate + H+ + Nicotinamide adenine dinucleotide phosphate - reduced → (R)-2,3-Dihydroxy-3-methylpentanoate + Nicotinamide adenine dinucleotide phosphate | cytosol | - | AAFOLC_08340 | -

Genes: AAFOLC_02020, AAFOLC_08330, AAFOLC_17610, AAFOLC_08340

Subsystem: Amino acid metabolism: Valine, Leucine and Isoleucine biosynthesis